One subsystem of Lactobacillus mucosae LM1 (Tjmoutinho/Lactobacillus), a genome-scale metabolic model of Limosilactobacillus mucosae LM1: 11 reactions and 10 genes.
The model file names no subsystems; reactions are grouped by the subsystem or pathway that their identifiers have in BiGG, VMH, KEGG or MetaCyc, so a group may be only a fragment of its pathway.

- CDPparatose <-> CDPtyvelose in the cytosol. CDP-3,6-dideoxy-D-glucose 2-epimerase (EC 5.1.3.10), encoded by 1130798_._3_._peg_._810.
- N-Acetyl-D-glucosamine 6-phosphate <-> N-Acetyl-D-glucosamine1-phosphate in the cytosol. N-Acetyl-D-glucosamine 1-phosphate 1,6-phosphomutase (EC 5.4.2.3), encoded by 1130798_._3_._peg_._950.
- UTP + N-Acetyl-D-glucosamine1-phosphate <-> PPi + UDP-N-acetylglucosamine in the cytosol. UTP:N-acetyl-alpha-D-glucosamine-1-phosphate uridylyltransferase (EC 2.7.7.23), encoded by (1130798_._3_._peg_._280 and 1130798_._3_._peg_._280) or 1130798_._3_._peg_._93.
- H2O + UDP-N-acetylglucosamine -> UDP + N-Acetyl-D-mannosamine in the cytosol. UDP-N-acetyl-D-glucosamine 2-epimerase (EC 3.2.1.183, 5.1.3.14), encoded by 1130798_._3_._peg_._810.
- UDP-N-acetylglucosamine <-> UDP-N-acetyl-D-galactosamine in the cytosol. UDP-N-acetyl-D-glucosamine 4-epimerase (EC 5.1.3.2, 5.1.3.7), encoded by 1130798_._3_._peg_._1325.
- UDP-N-acetylglucosamine <-> UDP-N-acetyl-D-mannosamine in the cytosol. UDP-N-acetyl-D-glucosamine 2-epimerase (EC 5.1.3.14), encoded by 1130798_._3_._peg_._810.
- UDP-N-acetylglucosamine + Phosphoenolpyruvate <-> Phosphate + UDP-N-acetylglucosamine enolpyruvate in the cytosol. Phosphoenolpyruvate:UDP-N-acetyl-D-glucosamine 1-carboxyvinyl-transferase (EC 2.5.1.7), encoded by 1130798_._3_._peg_._1148 or 1130798_._3_._peg_._291.
- NADP + UDP-MurNAc <-> NADPH + H+ + UDP-N-acetylglucosamine enolpyruvate in the cytosol. UDP-N-acetylmuramate:NADP+ oxidoreductase (EC 1.1.1.158, 1.3.1.98), encoded by 1130798_._3_._peg_._1242.
- Acetyl-CoA + D-Glucosamine1-phosphate -> CoA + H+ + N-Acetyl-D-glucosamine1-phosphate in the cytosol. Acetyl-CoA:D-glucosamine-1-phosphate N-acetyltransferase (EC 2.3.1.157), encoded by 1130798_._3_._peg_._280 and 1130798_._3_._peg_._280.
- ATP + D-Galacturonate <-> ADP + H+ + D-Galacturonate 1-phosphate in the cytosol. ATP:D-galacturonate 1-phosphotransferase (EC 2.7.1.44), encoded by 1130798_._3_._peg_._856.
- D-Glucosamine1-phosphate <-> D-Glucosamine phosphate in the cytosol. D-Glucosamine 1-phosphate 1,6-phosphomutase (EC 5.4.2.10), encoded by 1130798_._3_._peg_._1238.

Subsystem: Amino sugar and nucleotide sugar metabolism